4 hydroxyphenylacetate catabolism in Parapedobacter koreensis Jip14
Subsystem of EMBL GEMs Parapedobacter koreensis Jip14, a genome-scale metabolic model of Parapedobacter koreensis Jip14. It holds 8 reactions and 5 genes.
The model file names no subsystems; reactions are grouped by the subsystem or pathway that their identifiers have in BiGG, VMH, KEGG or MetaCyc, so a group may be only a fragment of its pathway.

1. 4 hydroxyphenylacetate 3 monooxygenase FADH2 (4HOXPACMOF), EC 1.14.14.9
   FADH2 + O2 + 4-Hydroxyphenylacetate -> FAD + H2O + 3-4-Dihydroxyphenylacetate  (cytosol)
   Genes: WP_090604736.1

2. 3 4 dihydroxyphenylacetate 2 3 dioxygenase (DHPDO), EC 1.13.11.15
   O2 + 3-4-Dihydroxyphenylacetate -> H+ + 2-Hydroxy-5-carboxymethylmuconate-Semialdehyde  (cytosol)

3. 4 carboxy 2 hydroxymuconate 6 semialdehyde dehydrogenase (CMCMSAD), EC 1.2.1.60
   H2O + NAD+ + 2-Hydroxy-5-carboxymethylmuconate-Semialdehyde -> 2 H+ + NADH + 5-Carboxymethyl-2-hydroxymuconate  (cytosol)

4. 5 carboxymethyl 2 hydroxymuconate delta isomerase (CMHMI), EC 5.3.3.10
   5-Carboxymethyl-2-hydroxymuconate -> 5-Carboxy-2-oxohept-3-enedioate  (cytosol)
   Genes: WP_090604835.1

5. 5 carboxy 2 oxohept 3 enedioate decarboxylation (OPTCCL)
   H+ + 5-Carboxy-2-oxohept-3-enedioate -> CO2 + 2-Hydroxyhepta-2-4-dienedioate  (cytosol)
   Genes: WP_090602108.1 or WP_090603425.1

6. 2hh24dd hydratase (2HH24DDH)
   H2O + 2-Hydroxyhepta-2-4-dienedioate -> 4-Hydroxy-2-ketopimelate  (cytosol)

7. 4h2kpi Lyase (4H2KPILY), EC 4.1.2.52
   4-Hydroxy-2-ketopimelate -> Pyruvate + Succinic semialdehyde  (cytosol)

8. 4 hydroxyphenylacetate 3 monooxygenase nadh (HPA3MO), EC 1.14.14.9
   H+ + NADH + O2 + 4-Hydroxyphenylacetate -> H2O + NAD+ + 3-4-Dihydroxyphenylacetate  (cytosol)
   Genes: WP_090604732.1 or WP_090604736.1

Genes: WP_090604736.1, WP_090604835.1, WP_090604732.1, WP_090602108.1, WP_090603425.1